Degradation of aromatic compounds - Roseiflexus castenholzii
KEGG pathway rca01220
Organism: Roseiflexus castenholzii (Prokaryotes > Bacteria > Chloroflexota > Roseiflexus)
Genes are placed on KEGG's reference pathway by orthology. The organism may not use every step.
Class: Pathway map

Catechol meta-cleavage, catechol => acetyl-CoA / 4-methylcatechol => propanoyl-CoA (module M00569, partly present)
1) Catechol => 2-Hydroxymuconate semialdehyde. Catechol + Oxygen <=> 2-Hydroxymuconate semialdehyde (R00816, EC 1.13.11.2). Catalysed by catechol 2,3-dioxygenase: Rcas_2280.
2) 2-Hydroxymuconate semialdehyde => 2-Hydroxymuconate. 2-Hydroxymuconate semialdehyde + NAD+ + H2O <=> 2-Hydroxymuconate + NADH + H+ (R02762, EC 1.2.1.85). Catalysed by aminomuconate-semialdehyde/2-hydroxymuconate-6-semialdehyde dehydrogenase: Rcas_2406.
3) 2-Hydroxymuconate <=> gamma-Oxalocrotonate (R03966, EC 5.3.2.6). Catalysed by 4-oxalocrotonate tautomerase: Rcas_2408.
4) gamma-Oxalocrotonate => 2-Hydroxy-2,4-pentadienoate. Reaction R02602. No gene is listed for this step.
5) 2-Hydroxy-2,4-pentadienoate => 4-Hydroxy-2-oxopentanoate. 2-Hydroxy-2,4-pentadienoate + H2O <=> 4-Hydroxy-2-oxopentanoate (R02601, EC 4.2.1.80). Catalysed by 2-keto-4-pentenoate hydratase: Rcas_2405.
6) 4-Hydroxy-2-oxopentanoate => Pyruvate + Acetaldehyde. Acetaldehyde + Pyruvate <=> 4-Hydroxy-2-oxopentanoate (R00750, EC 4.1.3.39). Catalysed by 4-hydroxy 2-oxovalerate aldolase: Rcas_2410.
7) Acetaldehyde => Acetyl-CoA. Acetaldehyde + CoA + NAD+ <=> Acetyl-CoA + NADH + H+ (R00228, EC 1.2.1.10). Catalysed by acetaldehyde dehydrogenase: Rcas_2411.
8) New starting compound: 4-Methylcatechol => 2-Hydroxy-5-methyl-cis,cis-muconic semialdehyde. 4-Methylcatechol + Oxygen <=> 2-Hydroxy-5-methyl-cis,cis-muconic semialdehyde (R05295, EC 1.13.11.2). Catalysed by catechol 2,3-dioxygenase: Rcas_2280.
9) 2-Hydroxy-5-methyl-cis,cis-muconic semialdehyde => 2-Hydroxy-5-methyl-cis,cis-muconate. 2-Hydroxy-5-methyl-cis,cis-muconic semialdehyde + NAD+ + H2O <=> 2-Hydroxy-5-methyl-cis,cis-muconate + NADH + H+ (R05353, EC 1.2.1.85). Catalysed by aminomuconate-semialdehyde/2-hydroxymuconate-6-semialdehyde dehydrogenase: Rcas_2406.
10) 2-Hydroxy-5-methyl-cis,cis-muconate <=> 2-Oxo-5-methyl-cis-muconate (R05389, EC 5.3.2.6). Catalysed by 4-oxalocrotonate tautomerase: Rcas_2408.
11) 2-Oxo-5-methyl-cis-muconate => 2-Hydroxy-cis-hex-2,4-dienoate. Reaction R05374. No gene is listed for this step.
12) 2-Hydroxy-cis-hex-2,4-dienoate => 4-Hydroxy-2-oxohexanoic acid. Reaction R05864. No gene is listed for this step.
13) 4-Hydroxy-2-oxohexanoic acid => Pyruvate + Propanal. Reaction R05298. No gene is listed for this step.
14) Propanal => Propanoyl-CoA. Reaction R09097. No gene is listed for this step.

Further reactions
* trans-Cinnamate => cis-3-(3-Carboxyethenyl)-3,5-cyclohexadiene-1,2-diol. trans-Cinnamate + Oxygen + NADH + H+ <=> cis-3-(3-Carboxyethenyl)-3,5-cyclohexadiene-1,2-diol + NAD+ (R06783, EC 1.14.12.19). Catalysed by 3-phenylpropionate/trans-cinnamate dioxygenase ferredoxin component: Rcas_0311.
* 2-Oxo-2,3-dihydrofuran-5-acetate => 3-Oxoadipate. 2-Oxo-2,3-dihydrofuran-5-acetate + H2O <=> 3-Oxoadipate (R02991, EC 3.1.1.24). Catalysed by 3-oxoadipate enol-lactonase: Rcas_3377.
* 2,3-Dihydroxytoluene => 2-Hydroxy-6-keto-2,4-heptadienoate. 2,3-Dihydroxytoluene + Oxygen <=> 2-Hydroxy-6-keto-2,4-heptadienoate (R04089, EC 1.13.11.2). Catalysed by catechol 2,3-dioxygenase: Rcas_2280.
* epsilon-Caprolactone => 6-Hydroxyhexanoic acid. epsilon-Caprolactone + H2O <=> 6-Hydroxyhexanoic acid (R03751, EC 3.1.1.17). Catalysed by gluconolactonase: Rcas_2848.
* 4-Hydroxyphenylacetate => 3,4-Dihydroxyphenylacetate. 4-Hydroxyphenylacetate + Oxygen + NADH + H+ <=> 3,4-Dihydroxyphenylacetate + NAD+ + H2O (R02698, EC 1.14.14.9). Catalysed by 4-hydroxyphenylacetate 3-monooxygenase: Rcas_2414.
* 3-Vinylcatechol => 2-Hydroxy-6-oxoocta-2,4,7-trienoate. 3-Vinylcatechol + Oxygen <=> 2-Hydroxy-6-oxoocta-2,4,7-trienoate (R05404, EC 1.13.11.2). Catalysed by catechol 2,3-dioxygenase: Rcas_2280.
* Phenylpropanoate => cis-3-(Carboxy-ethyl)-3,5-cyclo-hexadiene-1,2-diol. Phenylpropanoate + Oxygen + NADH + H+ <=> cis-3-(Carboxy-ethyl)-3,5-cyclo-hexadiene-1,2-diol + NAD+ (R06782, EC 1.14.12.19). Catalysed by 3-phenylpropionate/trans-cinnamate dioxygenase ferredoxin component: Rcas_0311.
* 1-Hydroxymethylnaphthalene => 1-Naphthaldehyde. 1-Hydroxymethylnaphthalene + NAD+ <=> 1-Naphthaldehyde + NADH + H+ (R06917, EC 1.1.1.1). Catalysed by alcohol dehydrogenase, propanol-preferring: Rcas_4434.
* (2-Naphthyl)methanol => 2-Naphthaldehyde. (2-Naphthyl)methanol + NAD+ <=> 2-Naphthaldehyde + NADH + H+ (R06927, EC 1.1.1.1). Catalysed by alcohol dehydrogenase, propanol-preferring: Rcas_4434.
